iUMNK88_1353 (pascalaldo/bigg_models_data), a genome-scale metabolic model of an organism or community that the file does not name: subsystems with one or two reactions
The model file names no subsystems; reactions are grouped by the subsystem or pathway that their identifiers have in BiGG, VMH, KEGG or MetaCyc, so a group may be only a fragment of its pathway.

1. 3-oxoadipyl-CoA thiolase, EC 2.3.1.16, 2.3.1.174
   CoA + 3-Oxoadipyl-CoA -> Acetyl-CoA + Succinyl-CoA  (cytosol)
   Genes: UMNK88_1804
Subsystem: Benzoate degradation

1. aconitate isomerase (spontaneous), EC 5.3.3.7
   trans-Aconitate <-> cis-Aconitate  (cytosol)
   Genes: none (spontaneous)
2. Trans-aconitate methyltransferase, EC 2.1.1.144
   trans-Aconitate + S-Adenosyl-L-methionine -> E-3-carboxy-2-pentenedioate 6-methyl ester + S-Adenosyl-L-homocysteine  (cytosol)
   Genes: UMNK88_1938
Subsystem: Alternate Carbon

1. ATP maintenance requirement, EC 3.6.1.15, 3.6.1.3, 3.6.1.5
   ATP + H2O -> ADP + H+ + Phosphate  (cytosol)
2. nucleoside-triphosphatase (ATP), EC 3.6.1.15, 3.6.1.3, 3.6.1.5
   ATP + H2O -> ADP + H+ + Phosphate  (cytosol)
   Genes: UMNK88_687 or UMNK88_5099
Subsystem: Biomass and maintenance functions

1. betaine-aldehyde dehydrogenase, EC 1.2.1.8
   Betaine aldehyde + H2O + NAD+ -> Glycine betaine + 2 H+ + NADH  (cytosol)
   Genes: UMNK88_359
Subsystem: Glycine, serine and threonine metabolism

1. betaine-aldehyde dehydrogenase, EC 1.2.1.8
   Betaine aldehyde + H2O + NADP+ -> Glycine betaine + 2 H+ + NADPH  (cytosol)
   Genes: UMNK88_359
Subsystem: Alternate Carbon and Nitrogen source, Amines and Polyamines Metabolism

1. catalase, EC 1.11.1.21, 1.11.1.6
   2 Hydrogen peroxide -> 2 H2O + O2  (cytosol)
   Genes: UMNK88_2196 or UMNK88_4781 Closed in the default model.
2. superoxide dismutase, EC 1.15.1.1
   2 H+ + 2 Superoxide anion -> Hydrogen peroxide + O2  (cytosol)
   Genes: UMNK88_4745 or UMNK88_2117 Closed in the default model.
Subsystem: ROS Detoxification

1. choline dehydrogenase, EC 1.1.1, 1.1.1.1
   Choline + NAD+ -> Betaine aldehyde + H+ + NADH  (cytosol)
   Genes: UMNK88_358
Subsystem: Other Amino Acid Metabolism

1. Cyanide sulfurtransferase, EC 2.8.1.1
   Hydrogen cyanide + Thiosulfate -> H+ + Sulfite + Thiocyanate  (cytosol)
   Genes: UMNK88_4192
Subsystem: Sulfite metabolism

1. flavodoxin reductase (NADPH)
   2 flavodoxin semi oxidized + NADPH -> 2 Flavodoxin reduced + H+ + NADP+  (cytosol)
   Genes: (UMNK88_721 and UMNK88_4761) or (UMNK88_3588 and UMNK88_4761)
Subsystem: Iron uptake and metabolism

1. glutathione peridoxase, EC 1.11.1.9
   2 Reduced glutathione + Hydrogen peroxide -> Oxidized glutathione + 2 H2O  (cytosol)
   Genes: UMNK88_2173
Subsystem: Glutathione metabolism

1. HCO3 equilibration reaction, EC 4.2.1.1
   CO2 + H2O <-> H+ + Bicarbonate  (cytosol)
   Genes: UMNK88_125 or UMNK88_388
Subsystem: Butanoate metabolism

1. Isochorismate Synthase
   chorismate -> Isochorismate  (cytosol)
   Genes: UMNK88_626
Subsystem: Ubiquinone and other terpenoid-quinone biosynthesis

1. polyphosphate kinase
   ATP + Diphosphate <-> ADP + Inorganic triphosphate  (cytosol)
   Genes: UMNK88_3098
2. polyphosphate kinase
   ATP + Phosphate <-> ADP + Diphosphate  (cytosol)
   Genes: UMNK88_3098
Subsystem: Respiration

1. Selenophosphate synthase, EC 2.7.9.3
   ATP + H2O + Selenide -> AMP + Phosphate + Selenophosphate  (cytosol)
   Genes: UMNK88_2229
Subsystem: Selenoamino acid metabolism

1. sulfite reductase (NADPH2)
   5 H+ + 3 NADPH + Sulfite -> 3 H2O + Hydrogen sulfide + 3 NADP+  (cytosol)
   Genes: UMNK88_3443 and UMNK88_3444
2. Aminoacetaldehyde oxidation
   Aminoacetaldehyde + H2O + NAD+ -> Glycine + 2 H+ + NADH  (cytosol)
   Genes: UMNK88_4374
Subsystem: Sulfur metabolism

1. hydrogen peroxide reductase (thioredoxin), EC 1.11.1.15, 1.11.1.16
   Hydrogen peroxide + Reduced thioredoxin -> 2 H2O + Oxidized thioredoxin  (cytosol)
   Genes: (UMNK88_3075 and UMNK88_4590) or (UMNK88_3075 and UMNK88_3235) or UMNK88_2173
Subsystem: Cofactor and Prosthetic Group Metabolism

1. L-allo-Threonine Aldolase
   L-Allo-threonine -> Acetaldehyde + Glycine  (cytosol)
   Genes: UMNK88_3204 or UMNK88_966
2. Threonine aldolase
   L-Threonine -> Acetaldehyde + Glycine  (cytosol)
   Genes: UMNK88_3204 or UMNK88_966
Subsystem: Glycine, serine, alanine, and threonine metabolism

1. uricase, EC 1.7.3.3
   2 H2O + O2 + Urate -> Allantoin + CO2 + Hydrogen peroxide  (cytosol)
Subsystem: Nucleotides and nucleic acids

1. Pseudouridylate synthase
   2 H+ + alpha-D-Ribose 5-phosphate + Uracil -> H2O + Pseudouridine 5-phosphate  (cytosol)
   Genes: UMNK88_3249
Subsystem: Translation

1. hexadecenoyl coa cis trans isomerization
   Hexadecenoyl-CoA (n-C16:1CoA) -> trans-Hexadec-2-enoyl-CoA  (cytosol)
   Genes: UMNK88_4674
Subsystem: Fatty acid oxidation

1. urease, EC 3.5.1.5
   H2O + 2 H+ + Urea -> CO2 + 2 Ammonium  (cytosol)
   Genes: UMNK88_1200 and UMNK88_1201 and UMNK88_1199
Subsystem: UREA CYCLE

1. phosphoribosylaminoimidazolesuccinocarboxamide synthase
   5-amino-1-(5-phospho-D-ribosyl)imidazole-4-carboxylate + L-Aspartate + ATP <-> (S)-2-[5-Amino-1-(5-phospho-D-ribosyl)imidazole-4-carboxamido]succinate + ADP + H+ + Phosphate  (cytosol)
   Genes: UMNK88_3071
Subsystem: Purine synthesis

1. tryptophan transaminase, EC 2.6.1.27
   2-Oxoglutarate + L-Tryptophan <-> L-Glutamate + Indolepyruvate  (cytosol)
   Genes: UMNK88_4910
Subsystem: Tryptophan metabolism

1. inositol transport in via proton symport
   H+ [extracellular space] + myo-Inositol [extracellular space] <-> H+ [cytosol] + myo-Inositol [cytosol]
Subsystem: Transport, extracellular

1. Phenylacetyl-CoA oxygenase/reductase
   H2 + O2 + Phenylacetyl-CoA -> 1,2-Dihydroxy-1,2-dihydrophenylacetyl-CoA  (cytosol)
   Genes: UMNK88_1797 and UMNK88_1799 and UMNK88_1796 and UMNK88_1798 and UMNK88_1795
Subsystem: Phenylalanine metabolism

1. Penicillin transport via outer membrane porin
   Penicillin G [extracellular space] <-> Penicillin G [periplasm]
   Genes: UMNK88_275 or UMNK88_1082 or UMNK88_1782 or UMNK88_2764
2. 6 aminopenicillanic acid transport via outer membrane porin
   6 Aminopenicillanic acid [extracellular space] <-> 6 Aminopenicillanic acid [periplasm]
   Genes: UMNK88_275 or UMNK88_1082 or UMNK88_1782 or UMNK88_2764
Subsystem: penicillin breakdown

1. L-sorbosone dehydrogenase
   NADP+ + D-Sorbitol 6-phosphate -> H+ + NADPH + Sorbose 1-phosphate  (cytosol)
   Genes: UMNK88_4867
Subsystem: Fructose and mannose metabolism

1. glyoxylate oxidase
   Glyoxylate + H2O + NAD+ -> 2 H+ + NADH + Oxalate  (cytosol)
   Genes: UMNK88_4374
Subsystem: Glyoxylate and dicarboxylate metabolism

1. 4-Aminobutyraldehyde:NAD+ oxidoreductase, EC 1.2.1, 1.2.1.3
   4-Aminobutanal + H2O + NADP+ -> 4-Aminobutanoate + 2 H+ + NADPH  (cytosol)
   Genes: UMNK88_4374
Subsystem: Urea cycle and metabolism of amino groups

1. D-Glyceraldehyde dehydrogenase, EC 1.2.1.3
   D-Glyceraldehyde + H2O + NAD+ -> (R)-Glycerate + 2 H+ + NADH  (cytosol)
   Genes: UMNK88_4374
Subsystem: Glycerolipid metabolism

1. URFGTT, EC 2.1.1.163, 2.1.1.201
   2-Octaprenyl-6-methoxy-1,4-benzoquinone + S-Adenosyl-L-methionine -> 2-Octaprenyl-3-methyl-6-methoxy-1,4-benzoquinone + S-Adenosyl-L-homocysteine + H+  (cytosol)
   Genes: UMNK88_4663
Subsystem: Ubiquinone Biosynthesis